Exchange and demand reactions in [Clostridium] asparagiforme DSM 15981
Subsystem of Clostridium asparagiforme DSM 15981 (cgj-tang/MAMBO_MCMC_run), a genome-scale metabolic model of [Clostridium] asparagiforme DSM 15981. It holds 161 reactions.

Boundary reactions, extracellular, both ways: 1,2-Diacyl-sn-glycerol (dioctadecanoyl, n-C18:0); meso-2,6-Diaminoheptanedioate; 2-Oxobutanoate; acetate; N-acetyl-D-glucosamine; Adenine; Adenosylcobalamin; L-alanine; L-arabinose; L-argininium(1+); L-asparagine; L-aspartate(1-); Biotin; calcium(2+); Cob(I)alamin; cellobiose; L-cysteinylglycine; Choline; Citrate; Chloride; Co2+; cytosine; Cu2+; L-cysteine; Cytidine; 2-deoxyadenosine; laurate; Deoxyguanosine; 2-deoxy-D-ribose; Fe2+; Fe3+; Folate; Formate; D-Fructose; Fumarate; D-Galactose; D-glucose; L-glutamine; L-glutamate(1-); Glycine; Glycerol; Glycerol 3-phosphate; Guanine; proton; Hydrogen; Water; Hexadecanoate (n-C16:0); L-histidine; Hypoxanthine; L-isoleucine; Indole; potassium; Lactose; L-leucine; L-lysinium(1+); Maltose; D-Mannose; L-methionine; L-Methionine Sulfoxide; magnesium; Mn2+; Menaquinone 8; Sodium; Nicotinate; NMN; Nitrite; octadecanoate (n-C18:0); Ornithine; L-phenylalanine; Protoheme; hydrogenphosphate; (R)-Pantothenate; L-proline; Putrescine; Pyridoxal; D-ribose; Riboflavin; L-Rhamnose; L-serine; Siroheme; sulfate; Spermidine; Sucrose; Thiamin; L-threonine; Thymidine; Trehalose; L-tryptophan; tetradecanoate (n-C14:0); L-tyrosine; uracil; Uridine; L-valine; Xanthine; aldehydo-D-xylose; Zinc.

Boundary reactions, extracellular, leaves the system: Citrate-Mg; L-cysteate(1-); acetaldehyde; L-alanyl-L-aspartate; L-alanyl-L-glutamine; L-alanyl-L-glutamate; L-alanylglycine; L-alanyl-L-histidine; L-alanyl-L-leucine; L-alanyl-L-threonine; Arbutin; Arsenobetaine; (R)-3-hydroxybutyrate; butanesulfonate; Cob(II)alamin; Cadmium; N,N-diacetylchitobiose; carbon dioxide; Dimethyl sulfide; Dimethyl sulfoxide; etha; ethanesulfonate; ethanol; Ferrichrome; galactitol; Glycyl-L-asparagine; Glycyl-L-aspartate; glycine betaine; glycolate; Gly-Cys; Glycyl-L-glutamine; Glycyl-L-glutamate; Glycylleucine; Glycyl-L-methionine; Glycylphenylalanine; Glycylproline; Glycyl-L-tyrosine; hexanesulfonate; Hg2+; Inosine; Isethionic acid; (R)-lactate; (S)-lactate; (S)-malate(2-); Maltohexaose; maltotriose; mannotriose (beta-1,4); D-Methionine; L-methionyl-L-alanine; L-methionine-R-sulfoxide; 3-(n-Morpholino)Propanesulfonic Acid; methanesulfonate; Ammonium; Nitrate; O2; Diphosphate; Salicin; Stachyose; Succinate; sulfoacetate; Taurine; trimethylamine; Trimethylamine N-oxide; Urea.

Boundary reactions, cytosol, leaves the system: Produced biomass.